Sphingolipid metabolism - Enterobacter cloacae ECNIH2
KEGG pathway ecle00600
Organism: Enterobacter cloacae ECNIH2 (Prokaryotes > Bacteria > Enterobacteria > Enterobacter)
The steps and any description are KEGG's general ones. This genome's genes are matched to them by orthology.
Class: Metabolism > Lipid metabolism

Reactions
- Digalactosylceramide => Galactosylceramide. Digalactosylceramide + H2O <=> Galactosylceramide + D-Galactose (R04019, EC 3.2.1.22). Catalysed by alpha-galactosidase: ECNIH2_23130.
- Lactosylceramide => Glucosylceramide. Lactosylceramide + H2O <=> Glucosylceramide + D-Galactose (R03355, EC 3.2.1.23). Catalysed by beta-galactosidase: lacZ (ECNIH2_19625), lacZ (ECNIH2_06030), lacZ (ECNIH2_24335).
- Gangliotriaosylceramide-II3 sulfate => Lactosylceramide sulfate. Gangliotriaosylceramide-II3 sulfate + H2O <=> Lactosylceramide sulfate + N-Acetyl-D-galactosamine (R12963, EC 3.2.1.52). Catalysed by hexosaminidase: ECNIH2_03470.
- Globoside => alpha-D-Galactosyl-(1->4)-beta-D-galactosyl-(1->4)-beta-D-glucosyl-(1<->1)-ceramide. alpha-D-Galactosyl-(1->4)-beta-D-galactosyl-(1->4)-beta-D-glucosyl-(1<->1)-ceramide + N-Acetyl-D-galactosamine <=> Globoside + H2O (R04184, EC 3.2.1.52). Catalysed by hexosaminidase: ECNIH2_03470.
- alpha-D-Galactosyl-(1->4)-beta-D-galactosyl-(1->4)-beta-D-glucosyl-(1<->1)-ceramide => Lactosylceramide. alpha-D-Galactosyl-(1->4)-beta-D-galactosyl-(1->4)-beta-D-glucosyl-(1<->1)-ceramide + H2O <=> D-Galactose + Lactosylceramide (R03618, EC 3.2.1.22). Catalysed by alpha-galactosidase: ECNIH2_23130.
- N-Acetyl-D-galactosaminyl-(N-acetylneuraminyl)-D-galactosyl-D-glucosylceramide => GM3. N-Acetyl-D-galactosaminyl-(N-acetylneuraminyl)-D-galactosyl-D-glucosylceramide + H2O <=> GM3 + N-Acetyl-D-galactosamine (R04586, EC 3.2.1.52). Catalysed by hexosaminidase: ECNIH2_03470.
- GA2 => Lactosylceramide. GA2 + H2O <=> Lactosylceramide + N-Acetyl-D-galactosamine (R03492, EC 3.2.1.52). Catalysed by hexosaminidase: ECNIH2_03470.
